Alanine, aspartate and glutamate metabolism - Streptococcus pneumoniae AP200 (serotype 11A)
KEGG pathway snp00250
Organism: Streptococcus pneumoniae AP200 (serotype 11A) (Prokaryotes > Bacteria > Bacilli > Streptococcus)
The steps and any description are KEGG's general ones. This genome's genes are matched to them by orthology.
Class: Metabolism > Amino acid metabolism

Reactions:
  L-Glutamate <=> Ammonia + 2-Oxoglutarate. L-Glutamate + NADP+ + H2O <=> 2-Oxoglutarate + Ammonia + NADPH + H+ (R00248, EC 1.4.1.4). Catalysed by glutamate dehydrogenase (NADP+): SPAP_1330.
  L-Glutamate => L-Glutamine. ATP + L-Glutamate + Ammonia <=> ADP + Orthophosphate + L-Glutamine (R00253, EC 6.3.1.2). Catalysed by glutamine synthetase: SPAP_0504.
  L-Glutamine => Ammonia + L-Glutamate. L-Glutamine + H2O <=> L-Glutamate + Ammonia (R00256, EC 6.3.5.5). Catalysed by carbamoyl-phosphate synthase large subunit: SPAP_1300; carbamoyl-phosphate synthase small subunit: SPAP_1301.
  L-Glutamine => Carbamoyl phosphate. 2 ATP + L-Glutamine + HCO3- + H2O <=> 2 ADP + Orthophosphate + L-Glutamate + Carbamoyl phosphate (R00575, EC 6.3.5.5). Catalysed by carbamoyl-phosphate synthase large subunit: SPAP_1300; carbamoyl-phosphate synthase small subunit: SPAP_1301.
  L-Glutamine => D-Glucosamine 6-phosphate. L-Glutamine + D-Fructose 6-phosphate <=> L-Glutamate + D-Glucosamine 6-phosphate (R00768, EC 2.6.1.16). Catalysed by glutamine---fructose-6-phosphate transaminase (isomerizing): SPAP_0315.
  L-Glutamine => 5-Phosphoribosylamine. 5-Phosphoribosylamine + Diphosphate + L-Glutamate <=> L-Glutamine + 5-Phospho-alpha-D-ribose 1-diphosphate + H2O (R01072, EC 2.4.2.14). Catalysed by amidophosphoribosyltransferase: SPAP_0095.
  L-Alanine <=> Pyruvate. L-Alanine + 2-Oxoglutarate <=> Pyruvate + L-Glutamate (R00258, EC 2.6.1.2). Catalysed by alanine-synthesizing transaminase: SPAP_2006.
  L-Aspartate => L-Asparagine. ATP + L-Aspartate + Ammonia <=> AMP + Diphosphate + L-Asparagine (R00483, EC 6.3.1.1). Catalysed by aspartate--ammonia ligase: SPAP_1982.
  L-Asparagine => L-Aspartate. L-Asparagine + H2O <=> L-Aspartate + Ammonia (R00485, EC 3.5.1.1). Catalysed by L-asparaginase: SPAP_2010.
  L-Asparagine => 2-Oxosuccinamate. L-Asparagine + 2-Oxo acid <=> 2-Oxosuccinamate + L-Amino acid (R01346, EC 2.6.1.14). Catalysed by asparagine---oxo-acid transaminase: SPAP_1566.
  L-Aspartate => N6-(1,2-Dicarboxyethyl)-AMP. GTP + IMP + L-Aspartate <=> GDP + Orthophosphate + N6-(1,2-Dicarboxyethyl)-AMP (R01135, EC 6.3.4.4). Catalysed by adenylosuccinate synthase: SPAP_0024.
  N6-(1,2-Dicarboxyethyl)-AMP => Fumarate. N6-(1,2-Dicarboxyethyl)-AMP <=> Fumarate + AMP (R01083, EC 4.3.2.2). Catalysed by adenylosuccinate lyase: SPAP_0105.
  L-Aspartate => N-Carbamoyl-L-aspartate. Carbamoyl phosphate + L-Aspartate <=> Orthophosphate + N-Carbamoyl-L-aspartate (R01397, EC 2.1.3.2). Catalysed by aspartate carbamoyltransferase catalytic subunit: SPAP_1302.
  L-Aspartate => N-(L-Arginino)succinate. ATP + L-Citrulline + L-Aspartate <=> AMP + Diphosphate + N-(L-Arginino)succinate (R01954, EC 6.3.4.5). Catalysed by argininosuccinate synthase: SPAP_0156.
  N-(L-Arginino)succinate => Fumarate. N-(L-Arginino)succinate <=> Fumarate + L-Arginine (R01086, EC 4.3.2.1). Catalysed by argininosuccinate lyase: SPAP_0157.

Compounds on the reference map, across all species:
Ammonia; Pyruvate; L-Glutamate; 2-Oxoglutarate; Oxaloacetate; L-Alanine; Succinate; L-Aspartate; L-Glutamine; Fumarate; L-Asparagine; Citrate; Carbamoyl phosphate; Succinate semialdehyde; 4-Aminobutanoate; D-Glucosamine 6-phosphate; D-Aspartate; N-Carbamoyl-L-aspartate; 2-Oxoglutaramate; N-Acetyl-L-aspartate; 2-Oxosuccinamate; 5-Phosphoribosylamine; N-(L-Arginino)succinate; N6-(1,2-Dicarboxyethyl)-AMP; (S)-1-Pyrroline-5-carboxylate; N-Acetylaspartylglutamate; beta-Citryl-L-glutamate; N-Acetylaspartylglutamylglutamate

Related pathways:
  Glycolysis / Gluconeogenesis; Citrate cycle (TCA cycle); Arginine biosynthesis; Purine metabolism; Pyrimidine metabolism; Glycine, serine and threonine metabolism; Monobactam biosynthesis; Lysine biosynthesis; Arginine and proline metabolism; Cyanoamino acid metabolism; D-Amino acid metabolism; Glutathione metabolism; Amino sugar and nucleotide sugar metabolism; Pyruvate metabolism; Glyoxylate and dicarboxylate metabolism; Butanoate metabolism; C5-Branched dibasic acid metabolism; Nicotinate and nicotinamide metabolism; Pantothenate and CoA biosynthesis; Porphyrin metabolism; Nitrogen metabolism
